Folate biosynthesis in Lacticaseibacillus casei LC2W
Subsystem of Lactobacillus casei LC2W (Tjmoutinho/Lactobacillus), a genome-scale metabolic model of Lacticaseibacillus casei LC2W. It holds 4 reactions and 2 genes.
The model file names no subsystems; reactions are grouped by the subsystem or pathway that their identifiers have in BiGG, VMH, KEGG or MetaCyc, so a group may be only a fragment of its pathway.

1. 5,6,7,8-tetrahydrobiopterin:NAD+ oxidoreductase (rxn01313_c), EC 1.5.1.34, 1.6.99.7
   NADH + H+ + Dihydrobiopterin <=> NAD + Tetrahydrobiopterin  (cytosol)
   Genes: 999378_._3_._peg_._1567

2. 5,6,7,8-tetrahydrobiopterin:NADP+ oxidoreductase (rxn01314_c), EC 1.5.1.34
   NADPH + H+ + Dihydrobiopterin <=> NADP + Tetrahydrobiopterin  (cytosol)
   Genes: 999378_._3_._peg_._1567

3. 7,8-dihydropteroate:L-glutamate ligase (ADP-forming) (rxn01603_c), EC 6.3.2.12, 6.3.2.17
   ATP + L-Glutamate + Dihydropteroate => ADP + Phosphate + H+ + Dihydrofolate  (cytosol)
   Genes: 999378_._3_._peg_._1392 and 999378_._3_._peg_._1392

4. Tetrahydrofolate:L-glutamate gamma-ligase (ADP-forming) (rxn00689_c), EC 6.3.2.17
   ATP + L-Glutamate + Tetrahydrofolate => ADP + Phosphate + H+ + THF-L-glutamate  (cytosol)
   Genes: 999378_._3_._peg_._1392 and 999378_._3_._peg_._1392